Pathway: Chloroalkane and chloroalkene degradation - Staphylococcus aureus subsp. aureus 55/2053
KEGG pathway saua00625
Organism: Staphylococcus aureus subsp. aureus 55/2053 (Prokaryotes > Bacteria > Bacilli > Staphylococcus)
The steps and any description are KEGG's general ones. This genome's genes are matched to them by orthology.
Class: Metabolism > Xenobiotics biodegradation and metabolism

## Reactions
- Chloroacetaldehyde => Chloroacetic acid. Chloroacetaldehyde + NAD+ + H2O <=> Chloroacetic acid + NADH + H+ (R05286, EC 1.2.1.3). Catalysed by aldehyde dehydrogenase (NAD+): SAAG_00650, SAAG_02336.
- trans-3-Chloro-2-propene-1-ol => trans-3-Chloroallyl aldehyde. trans-3-Chloro-2-propene-1-ol + NAD+ <=> trans-3-Chloroallyl aldehyde + NADH + H+ (R05233, EC 1.1.1.1). Catalysed by acetaldehyde dehydrogenase / alcohol dehydrogenase: SAAG_00631; alcohol dehydrogenase, propanol-preferring: SAAG_01028.
- trans-3-Chloroallyl aldehyde => trans-3-Chloroacrylic acid. trans-3-Chloroallyl aldehyde + H2O <=> trans-3-Chloroacrylic acid + 2 H+ (R05237, EC 1.2.1.3). Catalysed by aldehyde dehydrogenase (NAD+): SAAG_00650, SAAG_02336.
- cis-3-Chloro-2-propene-1-ol => cis-3-Chloroallyl aldehyde. cis-3-Chloro-2-propene-1-ol + NAD+ <=> cis-3-Chloroallyl aldehyde + NADH + H+ (R05234, EC 1.1.1.1). Catalysed by acetaldehyde dehydrogenase / alcohol dehydrogenase: SAAG_00631; alcohol dehydrogenase, propanol-preferring: SAAG_01028.
- cis-3-Chloroallyl aldehyde => cis-3-Chloroacrylic acid. cis-3-Chloroallyl aldehyde + H2O <=> cis-3-Chloroacrylic acid + 2 H+ (R05238, EC 1.2.1.3). Catalysed by aldehyde dehydrogenase (NAD+): SAAG_00650, SAAG_02336.

## Compounds on the reference map, across all species
CO2; Acetyl-CoA; Glyoxylate; Formate; Formaldehyde; Acetaldehyde; Glycolate; Oxalate; 3-Oxopropanoate; CO; Ethylene glycol; Acetylene; Dichloromethane; Ethylene; Ethylene oxide; trans-1,3-Dichloropropene; cis-1,3-Dichloropropene; trans-3-Chloro-2-propene-1-ol; cis-3-Chloro-2-propene-1-ol; trans-3-Chloroallyl aldehyde; trans-3-Chloroacrylic acid; cis-3-Chloroacrylic acid; 1,2-Dichloroethane; 2-Chloroethanol; Chloroacetaldehyde; Chloroacetic acid; Tetrachloroethene; Trichloroethene; trans-1,2-Dichloroethene; cis-1,2-Dichloroethene; Vinyl chloride; Trichloroethanol; TCE epoxide; Dichloroacetate; Trichloroacetate; Chloral; cis-3-Chloroallyl aldehyde; 1,1,1-Trichloroethane; 1,1-Dichloroethane; Chloroethane; Chloroethylene oxide; 2-Hydroxyethyl-CoM; 2-Chloro-2-hydroxyethyl-CoM

## Related pathways
- Pyruvate metabolism; Glyoxylate and dicarboxylate metabolism; Methane metabolism
